One subsystem of allWorkspace (diCenzo-Lab/011_2023_Soybean_FBA), a genome-scale metabolic model of an organism or community that the file does not name: 4 reactions and 4 genes.
The model file names no subsystems; reactions are grouped by the subsystem or pathway that their identifiers have in BiGG, VMH, KEGG or MetaCyc, so a group may be only a fragment of its pathway.

1. Bacteroid_GLUCYS
   Bacteroid_atp + Bacteroid cys L + Bacteroid glu L => Bacteroid_adp + Bacteroid_glucys + Bacteroid_h + Bacteroid_pi  (cytosol)
   Genes: Bacteroid_blr1164

2. Bacteroid_GTHS
   Bacteroid_atp + Bacteroid_glucys + Bacteroid_gly => Bacteroid_adp + Bacteroid_gthrd + Bacteroid_h + Bacteroid_pi  (cytosol)
   Genes: Bacteroid_bll0668

3. Bacteroid_GTHP
   2 Bacteroid_gthrd + Bacteroid_h2o2 => Bacteroid_gthox + 2 Bacteroid_h2o  (cytosol)
   Genes: Bacteroid_bll4149

4. Bacteroid_ICDHyr
   Bacteroid_icit + Bacteroid_nadp <=> Bacteroid_akg + Bacteroid_co2 + Bacteroid_nadph  (cytosol)
   Genes: Bacteroid_blr5747

Genes: Bacteroid_blr1164, Bacteroid_bll4149, Bacteroid_bll0668, Bacteroid_blr5747

Subsystem: bja00480